tropane alkaloids biosynthesis in an organism or community that the file does not name
Subsystem of agita_genomic (mishakula-group/Dechloromonas_agitata_GSM), a genome-scale metabolic model of an organism or community that the file does not name. It holds 4 reactions and 1 gene.

1. L-arogenate:2-oxoglutarate aminotransferase (rxn01270_c0), EC 2.6.1.57
   Oxaloacetate-c0 + Pretyrosine-c0 <=> L-Aspartate-c0 + Prephenate-c0  (cytosol)
   Genes: NZ_KI912532_1_2686672_2685488

2. L-Phenylalanine:2-oxoglutarate aminotransferase (rxn00493_c0), EC 2.6.1.57
   2-Oxoglutarate-c0 + L-Phenylalanine-c0 <=> L-Glutamate-c0 + Phenylpyruvate-c0  (cytosol)
   Genes: NZ_KI912532_1_2686672_2685488

3. L-tyrosine:2-oxoglutarate aminotransferase (TYRTA), EC 2.6.1.57
   2-Oxoglutarate-c0 + L-Tyrosine-c0 <=> L-Glutamate-c0 + p-hydroxyphenylpyruvate-c0  (cytosol)
   Genes: NZ_KI912532_1_2686672_2685488

4. R07396 (ARAT), EC 2.6.1.57
   L-Glutamate-c0 + 4-methylthio 2-oxobutyrate-c0 <=> 2-Oxoglutarate-c0 + L-Methionine-c0  (cytosol)
   Genes: NZ_KI912532_1_2686672_2685488